One subsystem of AGORA2 Enterococcus faecium E1552, a genome-scale metabolic model of Enterococcus faecium E1552, version 2.01: 19 reactions and 2 genes.

1. isochorismate synthase, EC 5.4.99.6
   chorismate ⇌ Isochorismate  (cytosol)
   MetaNetX MNXR3070

2. 2 succinyl 6 hydroxy 2 4 cyclohexadiene 1 carboxylate synthase, EC 4.2.99.20, 2.2.1.9
   2-Oxoglutarate + H+ + Isochorismate ⇌ 2-Succinyl-6-hydroxy-2,4-cyclohexadiene-1-carboxylate + CO2 + Pyruvate  (cytosol)
   MetaNetX MNXR27537

3. O-succinylbenzoate-CoA synthase, EC 4.2.1.-
   2-Succinyl-6-hydroxy-2,4-cyclohexadiene-1-carboxylate → H2O + o-Succinylbenzoate  (cytosol)
   MetaNetX MNXR4945

4. o-succinylbenzoate-CoA ligase, EC 6.2.1.26
   ATP + CoA + o-Succinylbenzoate → AMP + Diphosphate + O-Succinylbenzoyl-CoA  (cytosol)
   MetaNetX MNXR4944

5. 1,4-dihydroxy-2-naphthoyl-CoA synthase
   H+ + O-Succinylbenzoyl-CoA → 1,4-Dihydroxy-2-naphthoyl-CoA + H2O  (cytosol)

6. 1,4-dihydroxy-2-naphthoyl-CoA hydrolase
   1,4-Dihydroxy-2-naphthoyl-CoA + H2O → CoA + 1,4-Dihydroxy-2-naphthoate + H+  (cytosol)

7. 1,4-dihydroxy-2-naphthoate octaprenyltransferase
   1,4-Dihydroxy-2-naphthoate + all-trans-Octaprenyl diphosphate → 2-Demethylmenaquinone 8 + CO2 + H+ + Diphosphate  (cytosol)
   Genes: 1138895.3.1675.peg

8. S-adenosylmethione:2-demthylmenaquinone methyltransferase (menaquinone 8)
   2-Demethylmenaquinone 8 + S-Adenosyl-L-methionine ⇌ S-Adenosyl-L-homocysteine + H+ + Menaquinone 8  (cytosol)
   MetaNetX MNXR68360

9. S-adenosylmethione,2-demthylmenaquinone methyltransferase (menaquinone 7)
   S-Adenosyl-L-homocysteine + Menaquinol 7 + NADP+ → 2-Demethylmenaquinone 7 + S-Adenosyl-L-methionine + NADPH  (cytosol)
   MetaNetX MNXR93929

10. 1,4-dihydroxy-2-naphthoate polyprenyltransferase, EC 2.5.1.74
   2-Demethylmenaquinone 7 + CO2 + NADH + Diphosphate → 1,4-Dihydroxy-2-naphthoate + all-trans-Heptaprenyl diphosphate + NAD+  (cytosol)
   MetaNetX MNXR79883

11. 1,4-dihydroxy-2-naphthoate octaprenyltransferase, EC 2.5.1.74
   1,4-Dihydroxy-2-naphthoate + H+ + all-trans-Octaprenyl diphosphate → 2-Demethylmenaquinol 8 + CO2 + Diphosphate  (cytosol)
   MetaNetX MNXR55224

12. S-adenosylmethione:2-demthylmenaquinole methyltransferase (menaquinone 8), EC 2.1.1.163
   2-Demethylmenaquinol 8 + S-Adenosyl-L-methionine → S-Adenosyl-L-homocysteine + H+ + Menaquinol 8  (cytosol)
   MetaNetX MNXR710

13. 3-Dimethylubiquinonol 3-methyltransferase, EC 2.1.1.64
   2-Octaprenyl-3-methyl-5-hydroxy-6-methoxy-1,4-benzoquinol + S-Adenosyl-L-methionine → S-Adenosyl-L-homocysteine + H+ + Ubiquinol-8  (cytosol)
   MetaNetX MNXR1632

14. 2-Octaprenyl-6-methoxy-benzoquinol methylase, EC 2.1.1.201
   2-Octaprenyl-6-methoxy-1,4-benzoquinol + S-Adenosyl-L-methionine → 2-Octaprenyl-3-methyl-6-methoxy- 1,4-benzoquinol + S-Adenosyl-L-homocysteine + H+  (cytosol)
   MetaNetX MNXR69584

15. 2-Octaprenyl-3-methyl-6-methoxy-1,4-benzoquinol hydroxylase (anaerobic), EC 1.14.13.-
   2-Octaprenyl-3-methyl-6-methoxy- 1,4-benzoquinol + 2 ATP + 3 H2O + NAD+ → 2-Octaprenyl-3-methyl-5-hydroxy-6-methoxy-1,4-benzoquinol + 2 ADP + 3 H+ + NADH + 2 phosphate  (cytosol)
   MetaNetX MNXR69587

16. naphthoate synthase, EC 4.1.3.36
   O-Succinylbenzoyl-CoA → CoA + 1,4-Dihydroxy-2-naphthoate  (cytosol)
   MetaNetX MNXR3857

17. 2-octaprenyl-6-methoxyphenol hydroxylase (anaerobic), EC 1.14.13.-
   2-Octaprenyl-6-methoxyphenol + 2 ATP + 3 H2O + NAD+ → 2-Octaprenyl-6-methoxy-1,4-benzoquinol + 2 ADP + 3 H+ + NADH + 2 phosphate  (cytosol)

18. Octaprenyl-hydroxybenzoate decarboxylase, EC 4.1.1.-
   3-Octaprenyl-4-hydroxybenzoate + H+ → 2-Octaprenylphenol + CO2  (cytosol)
   Genes: 1138895.3.1267_6.peg
   MetaNetX MNXR3978

19. 2-Octaprenylphenol hydroxylase (anaerobic)
   2-Octaprenylphenol + 2 ATP + 3 H2O + NAD+ → 2-Octaprenyl-6-hydroxyphenol + 2 ADP + 3 H+ + NADH + 2 phosphate  (cytosol)
   MetaNetX MNXR3981

Subsystem: Ubiquinone and other terpenoid-quinone biosynthesis